Lactobacillus delbrueckii subsp. bulgaricus ND02 (Tjmoutinho/Lactobacillus), a genome-scale metabolic model of Lactobacillus delbrueckii subsp. bulgaricus ND02: subsystems with one or two reactions
The model file names no subsystems; reactions are grouped by the subsystem or pathway that their identifiers have in BiGG, VMH, KEGG or MetaCyc, so a group may be only a fragment of its pathway.

Limonene and pinene degradation
- H2O + NAD + trans-2-Methyl-5-isopropylhexa-2,5-dienal <=> NADH + 2 H+ + trans-2-Methyl-5-isopropylhexa-2,5-dienoic acid in the cytosol. trans-2-Methyl-5-isopropylhexa-2,5-dienal dehydrogenase (EC 1.2.1.-), encoded by 767455_._3_._peg_._1301.
- H2O + NAD + cis-2-Methyl-5-isopropylhexa-2,5-dienal <=> NADH + 2 H+ + cis-2-Methyl-5-isopropylhexa-2,5-dienoic acid in the cytosol. cis-2-Methyl-5-isopropylhexa-2,5-dienal dehydrogenase (EC 1.2.1.-), encoded by 767455_._3_._peg_._1301.

S-adenosyl-L-methionine cycle I
- S-Ribosylhomocysteine => Homocysteine + 4-5-dihydroxy-2-3-pentanedione in the cytosol. S-ribosylhomocysteine lyase (EC 4.4.1.21), encoded by 767455_._3_._peg_._75.

Methane metabolism
- ATP + D-fructose-6-phosphate <=> ADP + H+ + D-fructose-1,6-bisphosphate in the cytosol. ATP:D-fructose-6-phosphate 1-phosphotransferase (EC 2.7.1.11), encoded by (767455_._3_._peg_._1682 or 767455_._3_._peg_._762) or (767455_._3_._peg_._2065 or 767455_._3_._peg_._2066).
- D-fructose-1,6-bisphosphate <=> Glycerone-phosphate + Glyceraldehyde3-phosphate in the cytosol. D-fructose-1,6-bisphosphate D-glyceraldehyde-3-phosphate-lyase (glycerone-phosphate-forming) (EC 4.1.2.13), encoded by 767455_._3_._peg_._1495.

homospermidine biosynthesis
- Putrescine + Spermidine <=> 1,3-Propanediamine + Homospermidine in the cytosol. Spermidine:putrescine 4-aminobutyltransferase (propane-1,3-diamine-forming) (EC 2.5.1.44, 2.5.1.45), encoded by 767455_._3_._peg_._1370.

(aminomethyl)phosphonate degradation
- H2O + PPi => 2 Phosphate + H+ in the cytosol. diphosphate phosphohydrolase (EC 3.6.1.1), encoded by 767455_._3_._peg_._894.

Tropane, piperidine and pyridine alkaloid biosynthesis
- 2 Putrescine <=> NH3 + Homospermidine in the cytosol. Putrescine:putrescine 4-aminobutyltransferase (ammonia-forming) (EC 2.5.1.44), encoded by 767455_._3_._peg_._1370.

beta-Alanine metabolism
- H2O + N-Acetyl-beta-alanine <=> Acetate + beta-Alanine in the cytosol. N-Acetyl-beta-alanine amidohydrolase (EC 3.5.1.21), encoded by 767455_._3_._peg_._173.
- beta-Alanyl-CoA <=> NH3 + Acrylyl-CoA in the cytosol. beta-alanyl-CoA ammonia-lyase (acryloyl-CoA-forming) (EC 4.3.1.6), encoded by 767455_._3_._peg_._791.

Phosphonate and phosphinate metabolism
- CTP + Ciliatine <=> PPi + H+ + CMPciliatine in the cytosol. CTP:ethanolamine-phosphate cytidylyltransferase (EC 2.7.7.14), encoded by 767455_._3_._peg_._1445.

Phenylalanine, tyrosine and tryptophan biosynthesis
- ATP + Shikimate <=> ADP + H+ + 3-phosphoshikimate in the cytosol. ATP:shikimate 3-phosphotransferase (EC 2.7.1.71), encoded by 767455_._3_._peg_._1488.
- NADP + Shikimate <=> NADPH + H+ + 3-Dehydroshikimate in the cytosol. Shikimate:NADP+ 3-oxidoreductase (EC 1.1.1.25, 1.1.1.282), encoded by 767455_._3_._peg_._93 or 767455_._3_._peg_._95 or 767455_._3_._peg_._97.

Ascorbate and aldarate metabolism
- D-Mucic acid => H2O + 5-Dehydro-4-deoxy-D-glucarate in the cytosol. galactarate hydro-lyase (5-dehydro-4-deoxy-D-glucarate-forming) (EC 4.2.1.42), encoded by 767455_._3_._peg_._1845.
- Phosphate + H+ + GDP-L-galactose <=> GDP + L-Galactose 1-phosphate in the cytosol. rxn07493 (EC 2.7.7.-, 2.7.7.69), encoded by 767455_._3_._peg_._1181.

Taurine and hypotaurine metabolism
- ATP + Acetate <=> ADP + Acetylphosphate in the cytosol. ATP:acetate phosphotransferase (EC 2.7.2.1, 2.7.2.15), encoded by 767455_._3_._peg_._617.
- Phosphate + Acetyl-CoA <=> CoA + Acetylphosphate in the cytosol. acetyl-CoA:phosphate acetyltransferase (EC 2.3.1.8), encoded by 767455_._3_._peg_._579.

pyruvate fermentation to opines
- H2O + NAD + beta-Alanopine <=> NADH + Pyruvate + H+ + beta-Alanine in the cytosol. N-(D-1-carboxyethyl)-beta-alanine:NAD+ oxidoreductase (beta-alanine-forming) (EC 1.5.1.26), encoded by 767455_._3_._peg_._725.

Phenylalanine metabolism
- NAD + CoA + Acetaldehyde <=> NADH + Acetyl-CoA + H+ in the cytosol. acetaldehyde:NAD+ oxidoreductase (CoA-acetylating) (EC 1.2.1.10), encoded by 767455_._3_._peg_._1618 or 767455_._3_._peg_._838.
- L-Phenylalanine + H+ => CO2 + Phenethylamine in the cytosol. L-phenylalanine carboxy-lyase (phenylethylamine-forming) (EC 4.1.1.28, 4.1.1.53), encoded by 767455_._3_._peg_._443.

Fatty Acid Degradation
- 2 Acetyl-CoA <=> CoA + Acetoacetyl-CoA in the cytosol. Acetyl-CoA:acetyl-CoA C-acetyltransferase (EC 2.3.1.9), encoded by 767455_._3_._peg_._810 or 767455_._3_._peg_._810.
- NAD + 1-Alcohol <=> NADH + H+ + RCHO in the cytosol. primary_alcohol:NAD+ oxidoreductase (EC 1.1.1.1, 1.1.1.71), encoded by 767455_._3_._peg_._1103 or 767455_._3_._peg_._1618 or 767455_._3_._peg_._838 or 767455_._3_._peg_._972.

L-proline biosynthesis II (from arginine)
- H2O + 2 H+ + Citrulline <=> CO2 + NH3 + Ornithine in the cytosol. L-Citrulline N5-carbamoyldihydrolase (EC 3.5.1.20), encoded by 767455_._3_._peg_._853.

poly(ribitol phosphate) wall teichoic acid biosynthesis I (B. subtilis)
- UDP-N-acetyl-D-mannosamine + Undecaprenyl diphospho N-acetyl-glucosamine <=> UDP + N-Acetyl-beta-D-mannosaminyl-1,4-N-acetyl-D- glucosaminyldiphosphoundecaprenol in the cytosol. UDP-N-acetyl-D-mannosamine:N-acetyl-beta-D-glucosaminyldiphosphoundecaprenol beta-1,4-N-acetylmannosaminyltransferase (EC 2.4.1.187), encoded by 767455_._3_._peg_._394.

Steroid biosynthesis
- S-Adenosyl-L-methionine + Cycloartenol <=> S-Adenosyl-homocysteine + H+ + 24-Methylenecycloartanol in the cytosol. rxn07312 (EC 2.1.1.41), encoded by 767455_._3_._peg_._724.
- S-Adenosyl-L-methionine + Zymosterol <=> S-Adenosyl-homocysteine + H+ + Fecosterol in the cytosol. S-Adenosyl-L-methionine:zymosterol C-methyltransferase (EC 2.1.1.41), encoded by 767455_._3_._peg_._724.

fructan biosynthesis
- 2 Sucrose <=> D-Glucose + 1F-beta-D-Fructosylsucrose in the cytosol. sucrose:sucrose 1'-beta-D-fructosyltransferase (EC 2.4.1.99), encoded by 767455_._3_._peg_._273.

glycerol degradation I
- Glycerol [cytosol] <=> Glycerol [extracellular]. glycerol transport in/out via diffusion reversible, encoded by 767455_._3_._peg_._1848 or 767455_._3_._peg_._43.

citrate lyase activation
- ATP + Dephospho-CoA <=> Adenine + 2'-(5''-triphosphoribosyl)-3'-dephospho-CoA in the cytosol. ATP:3'-dephospho-CoA 5-triphosphoribosyltransferase (EC 2.4.2.52, 2.7.8.25), encoded by 767455_._3_._peg_._636.

Inositol phosphate metabolism
- ATP + Inositol 1,3,4,6-tetrakisphosphate <=> ADP + Inositol 1,3,4,5,6-pentakisphosphate in the cytosol. ATP:1D-myo-inositol-1,3,4,6-tetrakisphosphate 5-phosphotransferase (EC 2.7.1.140), encoded by 767455_._3_._peg_._1657.

Clavulanic acid biosynthesis
- L-Arginine + Glyceraldehyde3-phosphate <=> Phosphate + H+ + L-N2-(2-Carboxyethyl)arginine in the cytosol. rxn03762 (EC 2.5.1.66), encoded by 767455_._3_._peg_._298.

Carbon fixation in photosynthetic organisms
- Sedoheptulose 1,7-bisphosphate <=> Glycerone-phosphate + D-Erythrose4-phosphate in the cytosol. Sedoheptulose 1,7-bisphosphate D-glyceraldehyde-3-phosphate-lyase (EC 4.1.2.-, 4.1.2.13), encoded by 767455_._3_._peg_._1495.
- Phosphate + D-fructose-6-phosphate => H2O + Acetylphosphate + D-Erythrose4-phosphate in the cytosol. D-fructose-6-phosphate D-erythrose-4-phosphate-lyase (adding phosphate; acetyl-phosphate-forming) (EC 4.1.2.22), encoded by 767455_._3_._peg_._475.

Synthesis and degradation of ketone bodies
- H2O + Acetyl-CoA + Acetoacetyl-CoA => CoA + H+ + HMG-CoA in the cytosol. acetyl-CoA:acetoacetyl-CoA C-acetyltransferase (thioester-hydrolysing, carboxymethyl-forming) (EC 2.3.3.10, 4.1.3.5), encoded by 767455_._3_._peg_._812.

Ether lipid metabolism
- CMP + 2 H+ + Plasmenylethanolamine <=> CDPethanolamine + 1-Alkenyl-2-acylglycerol in the cytosol. rxn07261 (EC 2.7.8.1), encoded by 767455_._3_._peg_._674.
- CDPethanolamine + 1-Alkyl-2-acylglycerol <=> CMP + 2 H+ + 1-Alkyl-2-acylglycerophosphoethanolamine in the cytosol. CDPethanolamine:1-alkyl-2-acylglycerol ethanolaminephosphotransferase (EC 2.7.8.1), encoded by 767455_._3_._peg_._674.

succinoglycan biosynthesis
- UDP-galactose + Undecaprenylphosphate <=> UMP + alpha-D-Galactosyl-diphosphoundecaprenol in the cytosol. UDP galactose:undecaprenyl-phosphate galactose phosphotransferase (EC 2.7.8.6), encoded by 767455_._3_._peg_._1814 or 767455_._3_._peg_._1875.

superpathway of chorismate metabolism
- H2O + GTP => Formate + H+ + 7,8-Dihydroneopterin 3'-triphosphate in the cytosol. GTP 7,8-8,9-dihydrolase (EC 3.5.4.16), encoded by 767455_._3_._peg_._878.
- 1-4-Dihydroxy-2-naphthoate + Farnesylfarnesylgeraniol => CO2 + PPi + 2-Demethylmenaquinol 8 in the cytosol. 1,4-dihydroxy-2-naphthoate octaprenyltransferase (EC 2.5.1.74), no gene assigned.

Polycyclic aromatic hydrocarbon degradation
- H2O + NAD + 1-Hydroxy-2-naphthaldehyde <=> NADH + 2 H+ + 1-Hydroxy-2-naphthoate in the cytosol. rxn03921 (EC 1.2.1.-), encoded by 767455_._3_._peg_._1301.
- H2O + NAD + o-Formylbenzoic acid <=> NADH + 2 H+ + Phthalate in the cytosol. 2-formylbenzoate:NAD+ oxidoreductase (EC 1.2.1.78), encoded by 767455_._3_._peg_._1301.

Lysine degradation
- 2-Oxo-6-aminocaproate => H2O + H+ + delta1-Piperideine-2-carboxylate in the cytosol. 6-Amino-2-oxohexanoate cyclation, no gene assigned.
- H2O + NADP + Lysopine <=> NADPH + Pyruvate + L-Lysine + H+ in the cytosol. N2-(D-1-carboxylethyl)-L-lysine:NADP+ oxidoreductase (L-lysine-forming) (EC 1.5.1.16), encoded by 767455_._3_._peg_._757.

Flavone and flavonol biosynthesis
- S-Adenosyl-L-methionine + Apigenin <=> S-Adenosyl-homocysteine + H+ + Acacetin in the cytosol. S-Adenosyl-L-methionine:5,7,4'-trihydroxyflavone 4'-O-methyltransferase (EC 2.1.1.75), encoded by 767455_._3_._peg_._1400.

Butanoate metabolism
- ACTN <=> (S)-Acetoin in the cytosol. (R)-Acetoin racemase (EC 5.1.2.4), encoded by 767455_._3_._peg_._471.

rubber biosynthesis
- Isopentenyldiphosphate + Farnesyldiphosphate => PPi + H+ + trans,trans,cis-Geranylgeranyl diphosphate in the cytosol. Farnesyl diphosphate:Isopentenyl diphosphate farnesyl cistransferase (EC 2.5.1.-), encoded by 767455_._3_._peg_._1294.

Nitrogen metabolism
- H2O + NADP + Nitrite <=> NADPH + H+ + Nitrate in the cytosol. nitrite:NADP+ oxidoreductase (EC 1.7.1.2, 1.7.1.3), encoded by 767455_._3_._peg_._244.

sophoraflavanone G biosynthesis
- DMAPP + Leachianone G <=> PPi + H+ + Sophoraflavanone G in the cytosol. dimethylallyl-diphosphate:leachianone-G 2''-dimethylallyltransferase (EC 2.5.1.71), encoded by 767455_._3_._peg_._1422.

glycerol degradation V
- Phosphoenolpyruvate + Glycerone <=> Pyruvate + Glycerone-phosphate in the cytosol. Phosphoenolpyruvate:glycerone phosphotransferase (EC 2.7.1.121), encoded by 767455_._3_._peg_._1849 or 767455_._3_._peg_._1849 or 767455_._3_._peg_._1850 or 767455_._3_._peg_._1851.

heterolactic fermentation
- NAD + 6-Phospho-D-gluconate <=> NADH + CO2 + D-Ribulose5-phosphate in the cytosol. rxn11040 (EC 1.1.1.343, 1.1.1.44), encoded by 767455_._3_._peg_._2075.

ATP biosynthesis
- ADP [cytosol] + Phosphate [cytosol] + 4 H+ [extracellular] <=> H2O [cytosol] + ATP [cytosol] + 3 H+ [cytosol]. F(1)-ATPase (EC 3.6.3.14, 7.1.2.2), encoded by 767455_._3_._peg_._640 and 767455_._3_._peg_._641 and 767455_._3_._peg_._642 and 767455_._3_._peg_._643 and 767455_._3_._peg_._644.

D-Alanine metabolism
- L-Alanine <=> D-Alanine in the cytosol. alanine racemase (EC 5.1.1.1), encoded by 767455_._3_._peg_._303 or 767455_._3_._peg_._1914.
- ATP + 2 D-Alanine => ADP + Phosphate + H+ + Ala-Ala in the cytosol. D-AlanineD-Alanine ligase (ADP-forming) (EC 6.3.2.4), no gene assigned.

Citrate cycle (TCA cycle)
- L-Malate <=> H2O + Fumarate in the cytosol. (S)-malate hydro-lyase (fumarate-forming) (EC 4.2.1.2), encoded by 767455_._3_._peg_._1965.

Lipopolysaccharide biosynthesis
- CTP + KDO => PPi + H+ + CMP-KDO in the cytosol. CTP:3-deoxy-D-manno-octulosonate cytidylyltransferase (EC 2.7.7.38), encoded by 767455_._3_._peg_._1293.

superpathway of methylglyoxal degradation
- D-Lactate + Ubiquinone-8 => Pyruvate + Ubiquinol-8 in the cytosol. D-lactate dehydrogenase (EC 1.1.-.-, 1.1.2.4, 1.1.5.-), encoded by 767455_._3_._peg_._1886 or 767455_._3_._peg_._71 or 767455_._3_._peg_._723 or 767455_._3_._peg_._909.

dibenzothiophene desulfurization
- H2O + 2'-Hydroxybiphenyl-2-sulfinate <=> Sulfite + 2-Biphenylol in the cytosol. 2'-hydroxybiphenyl-2-sulfinate sulfohydrolase (EC 3.13.1.3), encoded by 767455_._3_._peg_._164.

lactose degradation II
- H2O + 3-Ketolactose <=> beta-D-Glucose + 3-Keto-beta-D-galactose in the cytosol. 3-Ketolactose galactohydrolase (EC 3.2.1.23), encoded by 767455_._3_._peg_._1086.

Carotenoid biosynthesis
- Violaxanthin <=> Neoxanthin in the cytosol. violaxanthin-neoxanthin isomerase (epoxide-opening) (EC 5.3.99.9), encoded by 767455_._3_._peg_._1640 or 767455_._3_._peg_._1787 or 767455_._3_._peg_._216.
- 9'-cis-Neoxanthin <=> 9-cis-Violaxanthin in the cytosol. violaxanthin-neoxanthin isomerase (epoxide-opening) (EC 5.3.99.9), encoded by 767455_._3_._peg_._1640 or 767455_._3_._peg_._1787 or 767455_._3_._peg_._216.

Cyanoamino acid metabolism
- (Z)-Phenylacetaldehyde oxime <=> H2O + Benzyl cyanide in the cytosol. (Z)-phenylacetaldehyde-oxime hydro-lyase (EC 4.99.1.7), encoded by 767455_._3_._peg_._303.

Metabolism of xenobiotics by cytochrome P450
- NADH + H+ + Chloral hydrate <=> H2O + NAD + Trichloroethanol in the cytosol. Trichloroethanol:NAD+ oxidoreductase (EC 1.1.1.1), encoded by 767455_._3_._peg_._1103 or 767455_._3_._peg_._1618 or 767455_._3_._peg_._838 or 767455_._3_._peg_._972.

Glycerolipid metabolism
- ATP + Glycerol <=> ADP + H+ + Glycerol-3-phosphate in the cytosol. ATP:glycerol 3-phosphotransferase (EC 2.7.1.30), encoded by 767455_._3_._peg_._1975.
- NAD + Glycerol <=> NADH + H+ + D-Glyceraldehyde in the cytosol. Glycerol:NAD+ oxidoreductase (EC 1.1.1.-, 1.1.1.1, 1.1.1.21), encoded by 767455_._3_._peg_._1103 or 767455_._3_._peg_._1618 or 767455_._3_._peg_._838 or 767455_._3_._peg_._972.

Glycosphingolipid biosynthesis - ganglio series
- CMP-N-acetylneuraminate + GM3 <=> CMP + H+ + GD3 in the cytosol. CMP-N-acetylneuraminate:alpha-N-acetylneuraminyl-2,3-beta-D-galactoside alpha-2,8-N-acetylneuraminyltransferase (EC 2.4.99.8), encoded by 767455_._3_._peg_._1359.
- H2O + GM1 <=> Galactose + GM2 in the cytosol. D-Galactosyl-N-acetyl-D-galactosaminyl-(N-acetylneuraminyl)-D- galactosyl-D-glucosylceramide galactohydrolase (EC 3.2.1.23), encoded by 767455_._3_._peg_._1086.

L-methionine salvage from L-homocysteine
- Homocysteine + S-Methyl-L-methionine <=> 2 L-Methionine + H+ in the cytosol. S-methylmethionine homocysteine transmethylase (EC 2.1.1.10), encoded by 767455_._3_._peg_._268.

Zeatin biosynthesis
- ATP + DMAPP <=> PPi + H+ + Isopentenyl-ATP in the cytosol. 2-Isopentenyl-diphosphate:ATP delta2-isopentenyltransferase (EC 2.5.1.-, 2.5.1.112), encoded by 767455_._3_._peg_._880.
- ADP + DMAPP <=> PPi + H+ + Isopentenyl-ADP in the cytosol. 2-Isopentenyl-diphosphate:ADP delta2-isopentenyltransferase (EC 2.5.1.-, 2.5.1.112), encoded by 767455_._3_._peg_._880.

vicianin bioactivation
- Mandelonitrile + Vicianose <=> H2O + (R)-Vicianin in the cytosol. rxn02604 (EC 3.2.1.119), encoded by 767455_._3_._peg_._1726.

L-lysine biosynthesis V
- NADPH + H+ + N2-Acetyl-L-aminoadipyl-delta-phosphate => NADP + Phosphate + N2-Acetyl-L-aminoadipate semialdehyde in the cytosol. rxn04658 (EC 1.2.1.-), encoded by 767455_._3_._peg_._1301.

Drug metabolism - other enzymes
- PRPP + 5-FU <=> PPi + 5-Fluorouridine monophosphate in the cytosol. 5-fluorouridine monophosphate:diphosphate phospho-alpha-D-ribosyl-transferase (EC 2.4.2.10), encoded by 767455_._3_._peg_._1377.
- H2O + H+ + 5'-Deoxy-5-fluorocytidine <=> NH3 + Doxifluridine in the cytosol. 5'-deoxy-5-fluorocytidine aminohydrolase (EC 3.5.4.5), encoded by 767455_._3_._peg_._1362.

C5-Branched dibasic acid metabolism
- CO2 + 2-Oxobutyrate <=> H+ + Methyloxaloacetate in the cytosol. methyloxaloacetate carboxy-lyase (2-oxobutanoate-forming) (EC 4.1.1.3), encoded by 767455_._3_._peg_._897.

sedoheptulose bisphosphate bypass
- ATP + Sedoheptulose7-phosphate <=> ADP + H+ + Sedoheptulose 1,7-bisphosphate in the cytosol. ATP:Sedoheptulose 7-phosphate 1-phosphotransferase (EC 2.7.1.11), encoded by (767455_._3_._peg_._1682 or 767455_._3_._peg_._762) or (767455_._3_._peg_._2065 or 767455_._3_._peg_._2066).

pentose phosphate pathway (oxidative branch) I
- NADP + D-glucose-6-phosphate <=> NADPH + H+ + 6-phospho-D-glucono-1-5-lactone in the cytosol. D-glucose-6-phosphate:NADP+ 1-oxidoreductase (EC 1.1.1.363, 1.1.1.49), encoded by 767455_._3_._peg_._1537.

2'-deoxymugineic acid phytosiderophore biosynthesis
- 3 S-Adenosyl-L-methionine <=> 4 H+ + 3 5-Methylthioadenosine + Nicotianamine in the cytosol. S-adenosyl-L-methionine:S-adenosyl-L-methionine 3-amino-3-carboxypropyltransferase (EC 2.5.1.43), encoded by 767455_._3_._peg_._1398.

superpathway of pentose and pentitol degradation
- D-Arabinonate <=> H2O + 2-Dehydro-3-deoxy-D-xylonate in the cytosol. D-Arabinonate hydro-lyase (EC 4.2.1.5), encoded by 767455_._3_._peg_._1413.

L-leucine degradation I
- NAD + CoA + 4MOP => NADH + CO2 + Isovaleryl-CoA in the cytosol. 4-methyl-2-oxopentanoate:NAD+ oxidoreductase (CoA-mehtylpropanoylating) (EC 1.2.1.25), no gene assigned.

enterobacterial common antigen biosynthesis
- UDP-N-acetylglucosamine + Undecaprenylphosphate => UMP + Undecaprenyl diphospho N-acetyl-glucosamine in the cytosol. UDP-N-acetyl-D-glucosamine:undecaprenyl-phosphate N-acetyl-D-glucosamine phosphotransferase (EC 2.7.8.33), no gene assigned.

L-isoleucine degradation I
- NAD + CoA + 3MOP => NADH + CO2 + 2-Methylbutyryl-CoA in the cytosol. (S)-3-methyl-2-oxopentanoate:NAD+ 2-oxidoreductase (CoA-methylbutanoylating) (EC 1.2.1.-, 1.2.1.25), no gene assigned.

glycine betaine biosynthesis IV (from glycine)
- S-Adenosyl-homocysteine + H+ + BET => S-Adenosyl-L-methionine + Dimethylglycine in the cytosol. S-adenosyl-L-methionine:N,N-dimethylglycine N-methyltransferase (EC 2.1.1.-, 2.1.1.157, 2.1.1.161), no gene assigned.
- S-Adenosyl-homocysteine + H+ + Dimethylglycine => S-Adenosyl-L-methionine + Sarcosine in the cytosol. S-adenosyl-L-methionine:sarcosine N-methyltransferase (EC 2.1.1.-, 2.1.1.156, 2.1.1.157), no gene assigned.